One subsystem of AGORA2 Escherichia coli P0304816 14, a genome-scale metabolic model of Escherichia coli P0304816 14, version 2.01: 17 reactions and 25 genes.

reaction | equation | compartment | EC | gene rule | PMID
Formate Dehydrogenase | Formate + NAD+ → CO2 + NADH | cytosol | 1.2.1.2 | ECP030481614_RS19750 or (ECP030481614_RS19765 or ECP030481614_RS19760) or ECP030481614_RS19755 or ECP030481614_RS14335 or ECP030481614_RS02785 or ECP030481614_RS02795 or ECP030481614_RS02790 or ECP030481614_RS02775 | -
Glycolaldehyde dehydrogenase | glycolaldehyde + H2O + NAD+ ⇌ glycolate + 2 H+ + NADH | cytosol | 1.2.1.21 | ECP030481614_RS14620 | -
Glycolate oxidase | glycolate + O2 → glyoxylate + Hydrogen peroxide | cytosol | 1.1.3.15 | unknown gene and ECP030481614_RS07080 | -
glyoxalate carboligase | 2 glyoxylate + H+ → 2-Hydroxy-3-oxopropanoate + CO2 | cytosol | 4.1.1.47 | ECP030481614_RS19630 | -
hydroxypyruvate isomerase | 3-hydroxypyruvate ⇌ 2-Hydroxy-3-oxopropanoate | cytosol | 5.3.1.22 | ECP030481614_RS19625 or ECP030481614_RS08625 | -
tartronate semialdehyde reductase irreversible | 2-Hydroxy-3-oxopropanoate + H+ + NADH → D-glycerate + NAD+ | cytosol | - | ECP030481614_RS06360 or ECP030481614_RS19620 | -
tartronate semialdehyde reductase, NADP | 2-Hydroxy-3-oxopropanoate + H+ + NADPH ⇌ D-glycerate + NADP+ | cytosol | 1.1.1.60 | ECP030481614_RS06360 or ECP030481614_RS19620 | -
Glyoxylate synthase, reversible | CoA + H+ + L-malate ⇌ Acetyl-CoA + glyoxylate + H2O | cytosol | 2.3.3.9 | 1116190.3.3591_45.peg or 1116190.3.4619_44.peg | -
Glycolate oxidase | glycolate + Ubiquinone-8 → glyoxylate + Ubiquinol-8 | cytosol | 1.1.3.15 | ECP030481614_RS07080 and ECP030481614_RS07090 and ECP030481614_RS07085 | -
Glycolate oxidase | glycolate + Menaquinone 8 → glyoxylate + Menaquinol 8 | cytosol | 1.1.3.15 | ECP030481614_RS07085 and ECP030481614_RS07080 and ECP030481614_RS07090 | -
Glycolate oxidase | 2-Demethylmenaquinone 8 + glycolate → 2-Demethylmenaquinol 8 + glyoxylate | cytosol | 1.1.3.15 | ECP030481614_RS07080 and ECP030481614_RS07090 and ECP030481614_RS07085 | -
lacaldehyde reductase (S-propane-1,2-diol forming) | H+ + (S)-lactaldehyde + NADH ⇌ (S)-propane-1,2-diol + NAD+ | cytosol | 1.1.1.77 | ECP030481614_RS08305 | -
Phosphoglycolate Phosphatase | 2-phosphonatoglycolate(3-) + H2O → glycolate + phosphate | cytosol | 3.1.3.18 | ECP030481614_RS05380 | -
(R,R)-tartrate carboxy-lyase (D-glycerate-forming), irreversible | H+ + L-tartrate → CO2 + D-glycerate | cytosol | - | ECP030481614_RS12885 and ECP030481614_RS12885 | -
L(+)-tartrate dehydratase | L-tartrate → H2O + Oxaloacetate | cytosol | 4.2.1.32 | ECP030481614_RS06675 or ECP030481614_RS06680 | -
tartrate dehydrogenase | NAD+ + L-tartrate ⇌ H+ + NADH + Oxaloglycolate | cytosol | 1.1.1.93 | ECP030481614_RS12885 and ECP030481614_RS12885 | -
meso-Tartaric acid:NAD+ oxidoreductase | NAD+ + meso-Tartrate ⇌ H+ + NADH + Oxaloglycolate | cytosol | 1.1.1.93 | ECP030481614_RS12885 and ECP030481614_RS12885 | -

Genes: ECP030481614_RS19750, ECP030481614_RS19765, ECP030481614_RS19760, ECP030481614_RS19755, ECP030481614_RS14335, ECP030481614_RS02785, ECP030481614_RS02795, ECP030481614_RS02790, ECP030481614_RS02775, ECP030481614_RS14620, ECP030481614_RS19630, 1116190.3.3591_45.peg, 1116190.3.4619_44.peg, ECP030481614_RS07080, ECP030481614_RS07090, ECP030481614_RS07085, ECP030481614_RS19625, ECP030481614_RS08625, ECP030481614_RS08305, ECP030481614_RS05380, ECP030481614_RS12885, ECP030481614_RS06675, ECP030481614_RS06680, ECP030481614_RS06360, ECP030481614_RS19620

Subsystem: Glyoxylate and dicarboxylate metabolism